Glycerophospholipid metabolism in Escherichia coli 2747800 (part 2 of 2)
Subsystem of AGORA2 Escherichia coli 2747800, a genome-scale metabolic model of Escherichia coli 2747800, version 2.01. It holds 204 reactions and 73 genes.

104. isotetradecanoyl-glycerol-3-phosphate O-acyltransferase, EC 2.3.1.15
   Glycerol 3-phosphate + H+ + fa1coa,Iso-C14:0 CoA Isotetradecanoyl-CoA => 1-isotetradecanoyl-sn-glycerol 3-phosphate (12-methyl-tridecanoyl, iso-C14) + CoA  (cytosol)
   Genes: (WP_001272796.1 or EC2747800_RS22245) or (EC2747800_RS17635 and EC2747800_RS06440)

105. isotetradecanoyl-1-acylglycerol-3-phosphate O-acyltransferase, EC 2.3.1.51
   1-isotetradecanoyl-sn-glycerol 3-phosphate (12-methyl-tridecanoyl, iso-C14) + fa1coa,Iso-C14:0 CoA Isotetradecanoyl-CoA => CoA + H+ + 1,2-diisotetradecanoyl-sn-glycerol 3-phosphate (12-methyl-tridecanoyl, iso-C14)  (cytosol)
   Genes: WP_000965712.1 or EC2747800_RS17430

106. isotetradecanoyl-phosphatidate cytidylyltransferase, EC 2.7.7.41
   CTP + H+ + 1,2-diisotetradecanoyl-sn-glycerol 3-phosphate (12-methyl-tridecanoyl, iso-C14) => CDP-1,2-diisotetradecanoylglycerol (12-methyl-tridecanoyl, iso-C14) + Diphosphate  (cytosol)
   Genes: WP_000922446.1 or EC2747800_RS00850 or EC2747800_RS08095

107. isotetradecanoyl-CDPdiacylglycerolsn-glycerol-3-phosphate 3-phosphatidyltransferase, EC 2.7.8.5
   CDP-1,2-diisotetradecanoylglycerol (12-methyl-tridecanoyl, iso-C14) + Glycerol 3-phosphate => CMP + H+ + Phosphatidylglycerophosphate (12-methyltridecanoyl, iso-C14)  (cytosol)
   Genes: EC2747800_RS08090 or EC2747800_RS10935 or WP_001160187.1

108. isotetradecanoyl-Phosphatidylglycerophosphate phosphohydrolase, EC 3.1.3.27
   H2O + Phosphatidylglycerophosphate (12-methyltridecanoyl, iso-C14) => Phosphatidylglycerol (12-methyltridecanoyl, iso-C14) + phosphate  (cytosol)
   Genes: (EC2747800_RS02490 or WP_024170269.1) or (WP_001256538.1 or EC2747800_RS07575)

109. isotetradecanoyl-CDPdiacylglycerol-serine O-phosphatidyltransferase, EC 2.7.8.8
   CDP-1,2-diisotetradecanoylglycerol (12-methyl-tridecanoyl, iso-C14) + L-serine => CMP + H+ + Phosphatidylserine (12-methyl-tridecanoyl, iso-C14)  (cytosol)
   Genes: EC2747800_RS14320

110. isotetradecanoyl-phosphatidylserine decarboxylase, EC 4.1.1.65
   H+ + Phosphatidylserine (12-methyl-tridecanoyl, iso-C14) => CO2 + Phosphatidylethanolamine (12-methyl-tridecanoyl, iso-C14)  (cytosol)
   Genes: EC2747800_RS22855

111. isopentadecanoyl-glycerol-3-phosphate O-acyltransferase, EC 2.3.1.15
   Glycerol 3-phosphate + H+ + fa3coa,Iso-C15:0 CoA Isopentadecanoyl-CoA => 1-isopentadecanoyl-sn-glycerol 3-phosphate (13-methyl-tetradecanoyl, iso-C15) + CoA  (cytosol)
   Genes: (WP_001272796.1 or EC2747800_RS22245) or (EC2747800_RS17635 and EC2747800_RS06440)

112. isopentadecanoyl-1-acylglycerol-3-phosphate O-acyltransferase, EC 2.3.1.51
   1-isopentadecanoyl-sn-glycerol 3-phosphate (13-methyl-tetradecanoyl, iso-C15) + fa3coa,Iso-C15:0 CoA Isopentadecanoyl-CoA => CoA + H+ + 1,2-diisopentadecanoyl-sn-glycerol 3-phosphate (13-methyl-tetradecanoyl, iso-C15)  (cytosol)
   Genes: WP_000965712.1 or EC2747800_RS17430

113. isopentadecanoyl-phosphatidate cytidylyltransferase, EC 2.7.7.41
   CTP + H+ + 1,2-diisopentadecanoyl-sn-glycerol 3-phosphate (13-methyl-tetradecanoyl, iso-C15) => CDP-1,2-diisopentadecanoylglycerol (13-methyl-tetradecanoyl, iso-C15) + Diphosphate  (cytosol)
   Genes: EC2747800_RS08095 or EC2747800_RS00850 or WP_000922446.1

114. isopentadecanoyl-CDPdiacylglycerolsn-glycerol-3-phosphate 3-phosphatidyltransferase, EC 2.7.8.5
   CDP-1,2-diisopentadecanoylglycerol (13-methyl-tetradecanoyl, iso-C15) + Glycerol 3-phosphate => CMP + H+ + Phosphatidylglycerophosphate (13-methyltetradecanoyl, iso-C15)  (cytosol)
   Genes: EC2747800_RS08090 or WP_001160187.1 or EC2747800_RS10935

115. isopentadecanoyl-Phosphatidylglycerophosphate phosphohydrolase, EC 3.1.3.27
   H2O + Phosphatidylglycerophosphate (13-methyltetradecanoyl, iso-C15) => Phosphatidylglycerol (13-methyltetradecanoyl, iso-C15) + phosphate  (cytosol)
   Genes: (WP_024170269.1 or EC2747800_RS02490) or (WP_001256538.1 or EC2747800_RS07575)

116. isopentadecanoyl-CDPdiacylglycerol-serine O-phosphatidyltransferase, EC 2.7.8.8
   CDP-1,2-diisopentadecanoylglycerol (13-methyl-tetradecanoyl, iso-C15) + L-serine => CMP + H+ + Phosphatidylserine (13-methyl-tetradecanoyl, iso-C15)  (cytosol)
   Genes: EC2747800_RS14320

117. isopentadecanoyl-phosphatidylserine decarboxylase, EC 4.1.1.65
   H+ + Phosphatidylserine (13-methyl-tetradecanoyl, iso-C15) => CO2 + Phosphatidylethanolamine (13-methyl-tetradecanoyl, iso-C15)  (cytosol)
   Genes: EC2747800_RS22855

118. isohexadecanoyl-glycerol-3-phosphate O-acyltransferase, EC 2.3.1.15
   Glycerol 3-phosphate + H+ + fa6coa,Iso-C16:0 CoA Isohexadecanoyl-CoA => 1-isohexadecanoyl-sn-glycerol 3-phosphate (14-methyl-pentadecanoyl, iso-C16) + CoA  (cytosol)
   Genes: (EC2747800_RS22245 or WP_001272796.1) or (EC2747800_RS17635 and EC2747800_RS06440)

119. isohexadecanoyl-1-acylglycerol-3-phosphate O-acyltransferase, EC 2.3.1.51
   1-isohexadecanoyl-sn-glycerol 3-phosphate (14-methyl-pentadecanoyl, iso-C16) + fa6coa,Iso-C16:0 CoA Isohexadecanoyl-CoA => CoA + H+ + 1,2-diisohexadecanoyl-sn-glycerol 3-phosphate (14-methyl-pentadecanoyl, iso-C16)  (cytosol)
   Genes: WP_000965712.1 or EC2747800_RS17430

120. isohexadecanoyl-phosphatidate cytidylyltransferase, EC 2.7.7.41
   CTP + H+ + 1,2-diisohexadecanoyl-sn-glycerol 3-phosphate (14-methyl-pentadecanoyl, iso-C16) => CDP-1,2-diisohexadecanoylglycerol (14-methyl-pentadecanoyl, iso-C16) + Diphosphate  (cytosol)
   Genes: EC2747800_RS08095 or EC2747800_RS00850 or WP_000922446.1

121. isohexadecanoyl-CDPdiacylglycerolsn-glycerol-3-phosphate 3-phosphatidyltransferase, EC 2.7.8.5
   CDP-1,2-diisohexadecanoylglycerol (14-methyl-pentadecanoyl, iso-C16) + Glycerol 3-phosphate => CMP + H+ + Phosphatidylglycerophosphate (14-methylpentadecanoyl, iso-C16)  (cytosol)
   Genes: WP_001160187.1 or EC2747800_RS10935 or EC2747800_RS08090

122. isohexadecanoyl-Phosphatidylglycerophosphate phosphohydrolase, EC 3.1.3.27
   H2O + Phosphatidylglycerophosphate (14-methylpentadecanoyl, iso-C16) => Phosphatidylglycerol (14-methylpentadecanoyl, iso-C16) + phosphate  (cytosol)
   Genes: (WP_024170269.1 or EC2747800_RS02490) or (EC2747800_RS07575 or WP_001256538.1)

123. isohexadecanoyl-CDPdiacylglycerol-serine O-phosphatidyltransferase, EC 2.7.8.8
   CDP-1,2-diisohexadecanoylglycerol (14-methyl-pentadecanoyl, iso-C16) + L-serine => CMP + H+ + Phosphatidylserine (14-methyl-pentadecanoyl, iso-C16)  (cytosol)
   Genes: EC2747800_RS14320

124. isohexadecanoyl-phosphatidylserine decarboxylase, EC 4.1.1.65
   H+ + Phosphatidylserine (14-methyl-pentadecanoyl, iso-C16) => CO2 + Phosphatidylethanolamine (14-methyl-pentadecanoyl, iso-C16)  (cytosol)
   Genes: EC2747800_RS22855

125. isoheptadecanoyl-glycerol-3-phosphate O-acyltransferase, EC 2.3.1.15
   Glycerol 3-phosphate + fa11coa, Iso-C17:0 CoA Isoheptadecanoyl-CoA => 1-isoheptadecanoyl-sn-glycerol 3-phosphate (15-methyl-hexadecanoyl, iso-C17) + CoA  (cytosol)
   Genes: (WP_001272796.1 or EC2747800_RS22245) or (EC2747800_RS06440 and EC2747800_RS17635)

126. isoheptadecanoyl-1-acylglycerol-3-phosphate O-acyltransferase, EC 2.3.1.51
   1-isoheptadecanoyl-sn-glycerol 3-phosphate (15-methyl-hexadecanoyl, iso-C17) + fa11coa, Iso-C17:0 CoA Isoheptadecanoyl-CoA => CoA + 1,2-diisoheptadecanoyl-sn-glycerol 3-phosphate (15-methyl-hexadecanoyl, iso-C17)  (cytosol)
   Genes: WP_000965712.1 or EC2747800_RS17430

127. isoheptadecanoyl-phosphatidate cytidylyltransferase, EC 2.7.7.41
   CTP + H+ + 1,2-diisoheptadecanoyl-sn-glycerol 3-phosphate (15-methyl-hexadecanoyl, iso-C17) => CDP-1,2-diisoheptadecanoylglycerol (15-methyl-hexadecanoyl, iso-C17) + Diphosphate  (cytosol)
   Genes: EC2747800_RS00850 or EC2747800_RS08095 or WP_000922446.1

128. isoheptadecanoyl-CDPdiacylglycerolsn-glycerol-3-phosphate 3-phosphatidyltransferase, EC 2.7.8.5
   CDP-1,2-diisoheptadecanoylglycerol (15-methyl-hexadecanoyl, iso-C17) + Glycerol 3-phosphate => CMP + H+ + Phosphatidylglycerophosphate (15-methyl-hexadecanoyl, iso-C17)  (cytosol)
   Genes: EC2747800_RS10935 or WP_001160187.1 or EC2747800_RS08090

129. isoheptadecanoyl-Phosphatidylglycerophosphate phosphohydrolase, EC 3.1.3.27
   H2O + Phosphatidylglycerophosphate (15-methyl-hexadecanoyl, iso-C17) => Phosphatidylglycerol (15-methyl-hexadecanoyl, iso-C17) + phosphate  (cytosol)
   Genes: (EC2747800_RS02490 or WP_024170269.1) or (EC2747800_RS07575 or WP_001256538.1)

130. isoheptadecanoyl-CDPdiacylglycerol-serine O-phosphatidyltransferase, EC 2.7.8.8
   CDP-1,2-diisoheptadecanoylglycerol (15-methyl-hexadecanoyl, iso-C17) + L-serine => CMP + H+ + Phosphatidylserine (15-methyl-hexadecanoyl, iso-C17)  (cytosol)
   Genes: EC2747800_RS14320

131. isoheptadecanoyl-phosphatidylserine decarboxylase, EC 4.1.1.65
   H+ + Phosphatidylserine (15-methyl-hexadecanoyl, iso-C17) => CO2 + Phosphatidylethanolamine (15-methyl-hexadecanoyl, iso-C17)  (cytosol)
   Genes: EC2747800_RS22855

132. Glycerol-3-Phosphate Dehydrogenase (NAD), EC 1.1.1.94
   Glycerol 3-phosphate + NAD+ <=> Dihydroxyacetone phosphate + H+ + NADH  (cytosol)
   Genes: EC2747800_RS01525 or EC2747800_RS01525

133. Alkaline Phosphatase, EC 3.1.3.1
   Dihydroxyacetone phosphate + H2O => glycerone + phosphate  (cytosol)
   Genes: (EC2747800_RS02315 or WP_000814412.1) or (WP_000114234.1 or WP_000985541.1)

134. Acyl-CoA:glycerone-phosphate O-acyltransferase
   Acyl coenzyme A + Dihydroxyacetone phosphate <=> 1-acylglycerone 3-phosphate(2-) + CoA + H+  (cytosol)
   Genes: WP_001122789.1 or EC2747800_RS22065

135. glycerol-3-phosphate dehydrogenase (NADP), EC 1.1.1.94
   Glycerol 3-phosphate + NADP+ => Dihydroxyacetone phosphate + H+ + NADPH  (cytosol)
   Genes: EC2747800_RS01525 or EC2747800_RS01525

136. glycerol-3-phosphate dehydrogenase (ubiquinone-8), EC 1.1.99.5
   Glycerol 3-phosphate + Ubiquinone-8 => Dihydroxyacetone phosphate + Ubiquinol-8  (cytosol)
   Genes: WP_000448140.1

137. glycerol-3-phosphate dehydrogenase (menaquinone-8), EC 1.1.99.5
   Glycerol 3-phosphate + Menaquinone 8 => Dihydroxyacetone phosphate + Menaquinol 8  (cytosol)
   Genes: EC2747800_RS19415 or ((WP_001209921.1 or EC2747800_RS12670) and (WP_000857257.1 or EC2747800_RS12665))

138. glycerol-3-phosphate dehydrogenase (demethylmenaquinone-8), EC 1.1.99.5
   2-Demethylmenaquinone 8 + Glycerol 3-phosphate => 2-Demethylmenaquinol 8 + Dihydroxyacetone phosphate  (cytosol)
   Genes: EC2747800_RS19415 or ((WP_001209921.1 or EC2747800_RS12670) and (EC2747800_RS12665 or WP_000857257.1))

139. glycerol 3 phosphate dehydrogenase FAD irreversible
   FAD + Glycerol 3-phosphate => Dihydroxyacetone phosphate + FADH2  (cytosol)
   Genes: (WP_001209921.1 or EC2747800_RS12670) or EC2747800_RS19415 or (WP_000857257.1 or EC2747800_RS12665) or WP_000448140.1

140. Glycerol:NADP+ Oxidoreductase, EC 1.1.1.72
   Glycerol + NADP+ <=> D-Glyceraldehyde + H+ + NADPH  (cytosol)
   Genes: WP_001058807.1

141. Phosphatidylserine syntase (n-C14:0), EC 2.7.8.8
   CDP-1,2-ditetradecanoylglycerol + L-serine => CMP + H+ + phosphatidylserine (ditetradecanoyl, n-C14:0)  (cytosol)
   Genes: EC2747800_RS14320

142. Phosphatidylserine decarboxylase (n-C14:0), EC 4.1.1.65
   H+ + phosphatidylserine (ditetradecanoyl, n-C14:0) => CO2 + phosphatidylethanolamine (ditetradecanoyl, n-C14:0)  (cytosol)
   Genes: EC2747800_RS22855

143. N-Acyl-L-amino-acid amidohydrolase
   N-Acyl-L-amino acid + H2O <=> R total + H+ + L-2-Amino acid  (cytosol)
   Genes: WP_001277801.1

144. 6-carboxyhexanoate-CoA ligase, EC 6.2.1.14
   ATP + CoA + Pimelate => AMP + Pimeloyl-CoA + Diphosphate  (cytosol)

145. diacylglycerol kinase (n-C12:0), EC 2.7.1.107
   1,2-Diacyl-sn-glycerol (didodecanoyl, n-C12:0) + ATP => ADP + H+ + 1,2-didodecanoyl-sn-glycerol 3-phosphate  (cytosol)
   Genes: WP_000002907.1 or EC2747800_RS22250

146. diacylglycerol kinase (n-C14:0), EC 2.7.1.107
   1,2-Diacyl-sn-glycerol (ditetradecanoyl, n-C14:0) + ATP => ADP + H+ + 1,2-ditetradecanoyl-sn-glycerol 3-phosphate  (cytosol)
   Genes: WP_000002907.1 or EC2747800_RS22250

147. diacylglycerol kinase (n-C14:1), EC 2.7.1.107
   1,2-Diacyl-sn-glycerol (ditetradec-7-enoyl, n-C14:1) + ATP => ADP + H+ + 1,2-ditetradec-7-enoyl-sn-glycerol 3-phosphate  (cytosol)
   Genes: EC2747800_RS22250 or WP_000002907.1

148. diacylglycerol kinase (n-C16:0), EC 2.7.1.107
   1,2-Diacyl-sn-glycerol (dihexadecanoyl, n-C16:0) + ATP => ADP + H+ + 1,2-dihexadecanoyl-sn-glycerol 3-phosphate  (cytosol)
   Genes: EC2747800_RS22250 or WP_000002907.1

149. diacylglycerol kinase (n-C16:1), EC 2.7.1.107
   1,2-Diacyl-sn-glycerol (dihexadec-9-enoyl, n-C16:1) + ATP => ADP + H+ + 1,2-dihexadec-9-enoyl-sn-glycerol 3-phosphate  (cytosol)
   Genes: EC2747800_RS22250 or WP_000002907.1

150. diacylglycerol kinase (n-C18:0), EC 2.7.1.107
   1,2-Diacyl-sn-glycerol (dioctadecanoyl, n-C18:0) + ATP => ADP + H+ + 1,2-dioctadecanoyl-sn-glycerol 3-phosphate  (cytosol)
   Genes: EC2747800_RS22250 or WP_000002907.1

151. diacylglycerol kinase (n-C18:1), EC 2.7.1.107
   1,2-Diacyl-sn-glycerol (dioctadec-11-enoyl, n-C18:1) + ATP => ADP + H+ + 1,2-dioctadec-11-enoyl-sn-glycerol 3-phosphate  (cytosol)
   Genes: EC2747800_RS22250 or WP_000002907.1

152. Ethanolamine-Phosphate Cytidylyltransferase, EC 2.7.7.14
   (2-Aminoethyl)phosphonate + CTP + H+ => CMP-2-aminoethylphosphonate + Diphosphate  (cytosol)
   Genes: EC2747800_RS03515

153. Glycerophosphodiester Phosphodiesterase (Glycerophosphocholine), EC 3.1.4.2, 3.1.4.46
   sn-Glycero-3-phosphocholine + H2O => Choline + Glycerol 3-phosphate + H+  (cytosol)
   Genes: (WP_000073590.1 or WP_000779084.1 or EC2747800_RS19530) or EC2747800_RS12655

154. Choline dehydrogenase (NADP)
   Choline + NADP+ <=> betaine aldehyde + H+ + NADPH  (cytosol)
   Genes: WP_001355796.1 or WP_001443420.1 or EC2747800_RS08475 or EC2747800_RS23655 or EC2747800_RS20170 or EC2747800_RS02060 or EC2747800_RS07335

155. Phosphatidylcholine:Sterol O-Acyltransferase, EC 2.3.1.43
   cholesterol + Phosphatidylcholine => lysophosphatidylcholine + cholesterol ester  (cytosol)
   Genes: WP_000118840.1 or EC2747800_RS04635

156. Lysolecithin 2,3-acylmutase
   2-Acyl-Sn-Glycero-3-Phosphocholine <=> lysophosphatidylcholine  (cytosol)
   Genes: EC2747800_RS18235 or WP_000071134.1

157. anteisoheptadecanoyl-Diacylglycerol kinase, EC 2.7.1.107
   1,2-Dianteisoheptadecanoyl-sn-glycerol + ATP => ADP + H+ + 1,2-dianteisoheptadecanoyl-sn-glycerol 3-phosphate (14-methyl-hexadecanoyl, anteiso-C17)  (cytosol)
   Genes: WP_000002907.1 or EC2747800_RS22250

158. anteisopentadecanoyl-Diacylglycerol kinase, EC 2.7.1.107
   1,2-Dianteisopentadecanoyl-sn-glycerol + ATP => ADP + H+ + 1,2-dianteisopentadecanoyl-sn-glycerol 3-phosphate (12-methyl-tetradecanoyl, anteiso-C15)  (cytosol)
   Genes: WP_000002907.1 or EC2747800_RS22250

159. isoheptadecanoyl-Diacylglycerol kinase, EC 2.7.1.107
   1,2-Diisoheptadecanoyl-sn-glycerol + ATP => ADP + H+ + 1,2-diisoheptadecanoyl-sn-glycerol 3-phosphate (15-methyl-hexadecanoyl, iso-C17)  (cytosol)
   Genes: EC2747800_RS22250 or WP_000002907.1

160. isohexadecanoyl-Diacylglycerol kinase, EC 2.7.1.107
   1,2-Diisohexadecanoyl-sn-glycerol + ATP => ADP + H+ + 1,2-diisohexadecanoyl-sn-glycerol 3-phosphate (14-methyl-pentadecanoyl, iso-C16)  (cytosol)
   Genes: EC2747800_RS22250 or WP_000002907.1

161. isopentadecanoyl-Diacylglycerol kinase, EC 2.7.1.107
   1,2-Diisopentadecanoyl-sn-glycerol + ATP => ADP + H+ + 1,2-diisopentadecanoyl-sn-glycerol 3-phosphate (13-methyl-tetradecanoyl, iso-C15)  (cytosol)
   Genes: WP_000002907.1 or EC2747800_RS22250

162. isotetradecanoyl-Diacylglycerol kinase, EC 2.7.1.107
   1,2-Diisotetradecanoyl-sn-glycerol + ATP => ADP + H+ + 1,2-diisotetradecanoyl-sn-glycerol 3-phosphate (12-methyl-tridecanoyl, iso-C14)  (cytosol)
   Genes: EC2747800_RS22250 or WP_000002907.1

163. Lysophospholipase L1 (2-acylglycerophosphoethanolamine, n-C12:0), EC 3.1.1.5
   1-Acyl-sn-glycero-3-phosphoethanolamine (n-C12:0) + H2O => laurate + sn-Glycero-3-phosphoethanolamine + H+  (cytosol)
   Genes: WP_000487673.1 or EC2747800_RS21105

164. Glycerophosphodiester phosphodiesterase (Glycerophosphoethanolamine), EC 3.1.4.46
   sn-Glycero-3-phosphoethanolamine + H2O => Ethanolamine + Glycerol 3-phosphate + H+  (cytosol)
   Genes: (WP_000073590.1 or EC2747800_RS19530 or WP_000779084.1) or EC2747800_RS12655

165. Lysophospholipase L1 (2-acylglycerophosphoethanolamine, n-C14:0), EC 3.1.1.5
   1-Acyl-sn-glycero-3-phosphoethanolamine (n-C14:0) + H2O => sn-Glycero-3-phosphoethanolamine + H+ + tetradecanoate (n-C14:0)  (cytosol)
   Genes: WP_000487673.1 or EC2747800_RS21105

166. Lysophospholipase L1 (2-acylglycerophosphoethanolamine, n-C14:1), EC 3.1.1.5
   1-Acyl-sn-glycero-3-phosphoethanolamine (n-C14:1) + H2O => sn-Glycero-3-phosphoethanolamine + H+ + tetradecenoate (n-C14:1)  (cytosol)
   Genes: EC2747800_RS21105 or WP_000487673.1

167. Lysophospholipase L1 (2-acylglycerophosphoethanolamine, n-C16:0), EC 3.1.1.5
   1-Acyl-sn-glycero-3-phosphoethanolamine (n-C16:0) + H2O => sn-Glycero-3-phosphoethanolamine + H+ + Hexadecanoate (n-C16:0)  (cytosol)
   Genes: WP_000487673.1 or EC2747800_RS21105

168. Lysophospholipase L1 (2-acylglycerophosphoethanolamine, n-C16:1), EC 3.1.1.5
   1-Acyl-sn-glycero-3-phosphoethanolamine (n-C16:1) + H2O => sn-Glycero-3-phosphoethanolamine + H+ + Hexadecenoate (n-C16:1)  (cytosol)
   Genes: EC2747800_RS21105 or WP_000487673.1

169. Lysophospholipase L1 (2-acylglycerophosphoethanolamine, n-C18:0), EC 3.1.1.5
   1-Acyl-sn-glycero-3-phosphoethanolamine (n-C18:0) + H2O => sn-Glycero-3-phosphoethanolamine + H+ + octadecanoate (n-C18:0)  (cytosol)
   Genes: WP_000487673.1 or EC2747800_RS21105

170. Lysophospholipase L1 (2-acylglycerophosphoethanolamine, n-C18:1), EC 3.1.1.5
   1-Acyl-sn-glycero-3-phosphoethanolamine (n-C18:1) + H2O => sn-Glycero-3-phosphoethanolamine + H+ + octadecenoate (n-C18:1)  (cytosol)
   Genes: WP_000487673.1 or EC2747800_RS21105

171. Lysophospholipase L1 (2-acylglycerophosphoglycerol, n-C12:0), EC 3.1.1.5
   1-Acyl-sn-glycero-3-phosphoglycerol (n-C12:0) + H2O => laurate + Glycerophosphoglycerol + H+  (cytosol)
   Genes: WP_000487673.1 or EC2747800_RS21105

172. Glycerophosphodiester phosphodiesterase (Glycerophosphoglycerol), EC 3.1.4.46
   Glycerophosphoglycerol + H2O => Glycerol 3-phosphate + Glycerol + H+  (cytosol)
   Genes: (WP_000073590.1 or EC2747800_RS19530 or WP_000779084.1) or EC2747800_RS12655

173. Lysophospholipase L1 (2-acylglycerophosphoglycerol, n-C14:0), EC 3.1.1.5
   1-Acyl-sn-glycero-3-phosphoglycerol (n-C14:0) + H2O => Glycerophosphoglycerol + H+ + tetradecanoate (n-C14:0)  (cytosol)
   Genes: EC2747800_RS21105 or WP_000487673.1

174. Lysophospholipase L1 (2-acylglycerophosphoglycerol, n-C14:1), EC 3.1.1.5
   1-Acyl-sn-glycero-3-phosphoglycerol (n-C14:1) + H2O => Glycerophosphoglycerol + H+ + tetradecenoate (n-C14:1)  (cytosol)
   Genes: EC2747800_RS21105 or WP_000487673.1

175. Lysophospholipase L1 (2-acylglycerophosphoglycerol, n-C16:0), EC 3.1.1.5
   1-Acyl-sn-glycero-3-phosphoglycerol (n-C16:0) + H2O => Glycerophosphoglycerol + H+ + Hexadecanoate (n-C16:0)  (cytosol)
   Genes: EC2747800_RS21105 or WP_000487673.1

176. Lysophospholipase L1 (2-acylglycerophosphoglycerol, n-C16:1), EC 3.1.1.5
   1-Acyl-sn-glycero-3-phosphoglycerol (n-C16:1) + H2O => Glycerophosphoglycerol + H+ + Hexadecenoate (n-C16:1)  (cytosol)
   Genes: WP_000487673.1 or EC2747800_RS21105

177. Lysophospholipase L1 (2-acylglycerophosphoglycerol, n-C18:0), EC 3.1.1.5
   1-Acyl-sn-glycero-3-phosphoglycerol (n-C18:0) + H2O => Glycerophosphoglycerol + H+ + octadecanoate (n-C18:0)  (cytosol)
   Genes: WP_000487673.1 or EC2747800_RS21105

178. Lysophospholipase L1 (2-acylglycerophosphoglycerol, n-C18:1), EC 3.1.1.5
   1-Acyl-sn-glycero-3-phosphoglycerol (n-C18:1) + H2O => Glycerophosphoglycerol + H+ + octadecenoate (n-C18:1)  (cytosol)
   Genes: WP_000487673.1 or EC2747800_RS21105

179. Lysophospholipase L2 (2-acylglycerophosphotidate, n-C12:0), EC 3.1.1.5
   2-dodecanoyl-sn-glycerol 3-phosphate + H2O => laurate + Glycerol 3-phosphate + 2 H+  (cytosol)
   Genes: WP_000487673.1 or EC2747800_RS21105

180. Lysophospholipase L2 (2-acylglycerophosphotidate, n-C14:0), EC 3.1.1.5
   2-tetradecanoyl-sn-glycerol 3-phosphate + H2O => Glycerol 3-phosphate + 2 H+ + tetradecanoate (n-C14:0)  (cytosol)
   Genes: WP_000487673.1 or EC2747800_RS21105

181. Lysophospholipase L2 (2-acylglycerophosphotidate, n-C14:1), EC 3.1.1.5
   2-tetradec-7-enoyl-sn-glycerol 3-phosphate + H2O => Glycerol 3-phosphate + 2 H+ + tetradecenoate (n-C14:1)  (cytosol)
   Genes: WP_000487673.1 or EC2747800_RS21105

182. Lysophospholipase L2 (2-acylglycerophosphotidate, n-C16:0), EC 3.1.1.5
   2-hexadecanoyl-sn-glycerol 3-phosphate + H2O => Glycerol 3-phosphate + 2 H+ + Hexadecanoate (n-C16:0)  (cytosol)
   Genes: WP_000487673.1 or EC2747800_RS21105

183. Lysophospholipase L2 (2-acylglycerophosphotidate, n-C16:1), EC 3.1.1.5
   2-hexadec-9-enoyl-sn-glycerol 3-phosphate + H2O => Glycerol 3-phosphate + 2 H+ + Hexadecenoate (n-C16:1)  (cytosol)
   Genes: EC2747800_RS21105 or WP_000487673.1

184. Lysophospholipase L2 (2-acylglycerophosphotidate, n-C18:0), EC 3.1.1.5
   2-octadecanoyl-sn-glycerol 3-phosphate + H2O => Glycerol 3-phosphate + 2 H+ + octadecanoate (n-C18:0)  (cytosol)
   Genes: WP_000487673.1 or EC2747800_RS21105

185. Lysophospholipase L2 (2-acylglycerophosphotidate, n-C18:1), EC 3.1.1.5
   2-octadec-11-enoyl-sn-glycerol 3-phosphate + H2O => Glycerol 3-phosphate + 2 H+ + octadecenoate (n-C18:1)  (cytosol)
   Genes: EC2747800_RS21105 or WP_000487673.1

186. Lysophospholipase L2 (2-acylglycerophosphoethanolamine, n-C12:0), EC 3.1.1.5
   2-Acyl-sn-glycero-3-phosphoethanolamine (n-C12:0) + H2O => laurate + sn-Glycero-3-phosphoethanolamine + H+  (cytosol)
   Genes: WP_000487673.1 or EC2747800_RS21105

187. Lysophospholipase L2 (2-acylglycerophosphoethanolamine, n-C14:0), EC 3.1.1.5
   2-Acyl-sn-glycero-3-phosphoethanolamine (n-C14:0) + H2O => sn-Glycero-3-phosphoethanolamine + H+ + tetradecanoate (n-C14:0)  (cytosol)
   Genes: WP_000487673.1 or EC2747800_RS21105

188. Lysophospholipase L2 (2-acylglycerophosphoethanolamine, n-C14:1), EC 3.1.1.5
   2-Acyl-sn-glycero-3-phosphoethanolamine (n-C14:1) + H2O => sn-Glycero-3-phosphoethanolamine + H+ + tetradecenoate (n-C14:1)  (cytosol)
   Genes: WP_000487673.1 or EC2747800_RS21105

189. Lysophospholipase L2 (2-acylglycerophosphoethanolamine, n-C16:0), EC 3.1.1.5
   2-Acyl-sn-glycero-3-phosphoethanolamine (n-C16:0) + H2O => sn-Glycero-3-phosphoethanolamine + H+ + Hexadecanoate (n-C16:0)  (cytosol)
   Genes: WP_000487673.1 or EC2747800_RS21105

190. Lysophospholipase L2 (2-acylglycerophosphoethanolamine, n-C16:1), EC 3.1.1.5
   2-Acyl-sn-glycero-3-phosphoethanolamine (n-C16:1) + H2O => sn-Glycero-3-phosphoethanolamine + H+ + Hexadecenoate (n-C16:1)  (cytosol)
   Genes: WP_000487673.1 or EC2747800_RS21105

191. Lysophospholipase L2 (2-acylglycerophosphoethanolamine, n-C18:0), EC 3.1.1.5
   2-Acyl-sn-glycero-3-phosphoethanolamine (n-C18:0) + H2O => sn-Glycero-3-phosphoethanolamine + H+ + octadecanoate (n-C18:0)  (cytosol)
   Genes: EC2747800_RS21105 or WP_000487673.1

192. Lysophospholipase L2 (2-acylglycerophosphoethanolamine, n-C18:1), EC 3.1.1.5
   2-Acyl-sn-glycero-3-phosphoethanolamine (n-C18:1) + H2O => sn-Glycero-3-phosphoethanolamine + H+ + octadecenoate (n-C18:1)  (cytosol)
   Genes: EC2747800_RS21105 or WP_000487673.1

193. Lysophospholipase L2 (2-acylglycerophosphoglycerol, n-C12:0), EC 3.1.1.5
   2-Acyl-sn-glycero-3-phosphoglycerol (n-C12:0) + H2O => laurate + Glycerophosphoglycerol + H+  (cytosol)
   Genes: WP_000487673.1 or EC2747800_RS21105

194. Lysophospholipase L2 (2-acylglycerophosphoglycerol, n-C14:0), EC 3.1.1.5
   2-Acyl-sn-glycero-3-phosphoglycerol (n-C14:0) + H2O => Glycerophosphoglycerol + H+ + tetradecanoate (n-C14:0)  (cytosol)
   Genes: WP_000487673.1 or EC2747800_RS21105

195. Lysophospholipase L2 (2-acylglycerophosphoglycerol, n-C14:1), EC 3.1.1.5
   2-Acyl-sn-glycero-3-phosphoglycerol (n-C14:1) + H2O => Glycerophosphoglycerol + H+ + tetradecenoate (n-C14:1)  (cytosol)
   Genes: WP_000487673.1 or EC2747800_RS21105

196. Lysophospholipase L2 (2-acylglycerophosphoglycerol, n-C16:0), EC 3.1.1.5
   2-Acyl-sn-glycero-3-phosphoglycerol (n-C16:0) + H2O => Glycerophosphoglycerol + H+ + Hexadecanoate (n-C16:0)  (cytosol)
   Genes: EC2747800_RS21105 or WP_000487673.1

197. Lysophospholipase L2 (2-acylglycerophosphoglycerol, n-C16:1), EC 3.1.1.5
   2-Acyl-sn-glycero-3-phosphoglycerol (n-C16:1) + H2O => Glycerophosphoglycerol + H+ + Hexadecenoate (n-C16:1)  (cytosol)
   Genes: EC2747800_RS21105 or WP_000487673.1

198. Lysophospholipase L2 (2-acylglycerophosphoglycerol, n-C18:0), EC 3.1.1.5
   2-Acyl-sn-glycero-3-phosphoglycerol (n-C18:0) + H2O => Glycerophosphoglycerol + H+ + octadecanoate (n-C18:0)  (cytosol)
   Genes: WP_000487673.1 or EC2747800_RS21105

199. Lysophospholipase L2 (2-acylglycerophosphoglycerol, n-C18:1), EC 3.1.1.5
   2-Acyl-sn-glycero-3-phosphoglycerol (n-C18:1) + H2O => Glycerophosphoglycerol + H+ + octadecenoate (n-C18:1)  (cytosol)
   Genes: WP_000487673.1 or EC2747800_RS21105

200. Serine-phosphoethanolamine ethanolaminephosphohydrolase
   H2O + Serine phosphoethanolamine <=> O-phosphonatoethanaminium(1-) + H+ + L-serine  (cytosol)
   Genes: EC2747800_RS26690 or EC2747800_RS17490

201. Phosphoethanolamine Cytidyltransferase, EC 2.7.7.14
   CTP + O-phosphonatoethanaminium(1-) + H+ => CDP-ethanolamine(1-) + Diphosphate  (cytosol)
   Genes: EC2747800_RS03515

202. Alkyl Acylglycerol Phosphoethanolamine Transferase
   1-alkyl 2-acylglycerol + CDP-ethanolamine(1-) + H+ => 1-alkyl 2-acylglycerol 3-phosphoethanolamine + CMP + H2O  (cytosol)
   Genes: WP_001732519.1 or EC2747800_RS00415

203. S-Adenosyl-L-Methionine:Ethanolamine-Phosphate N-Methyltransferase, EC 2.1.1.103
   S-Adenosyl-L-methionine + O-phosphonatoethanaminium(1-) <=> N-methylethanolaminium phosphate(1-) + S-Adenosyl-L-homocysteine + H+  (cytosol)
   Genes: WP_001404152.1

204. CTP:N-methylethanolamine-phosphate cytidylyltransferase
   N-methylethanolaminium phosphate(1-) + CTP + H+ <=> CDP-N-methylethanolamine + Diphosphate  (cytosol)
   Genes: EC2747800_RS15350 or WP_000246138.1